One subsystem of YL58 (AGStecher/OMM12-Resource), a genome-scale metabolic model of Blautia producta: 35 reactions and 5 genes.

1. Ethanol:NAD+ oxidoreductase, EC 1.1.1.1
   NAD + Ethanol ⇌ H+ + NADH + Acetaldehyde  (cytosol)
   Genes: QQQ91657_1 or QQQ93958_1

2. Glycerol:NAD+ oxidoreductase, EC 1.1.1.1
   NAD + Glycerol ⇌ H+ + NADH + D-Glyceraldehyde  (cytosol)
   Genes: QQQ91657_1 or QQQ92809_1 or QQQ93958_1

3. Retinol:NAD+ oxidoreductase, EC 1.1.1.1
   NAD + Retinol ⇌ H+ + NADH + Retinal  (cytosol)
   Genes: QQQ91657_1 or QQQ93958_1

4. Tryptamine:oxygen oxidoreductase(deaminating)(flavin-containing), EC 1.4.3.4, 1.4.3.9
   H2O + O2 + Tryptamine → H2O2 + NH3 + Indoleacetaldehyde  (cytosol)
   Genes: QQQ92255_1

5. Propane-1,3-diol:NAD+ 1-oxidoreductase, EC 1.1.1.1
   H+ + NADH + Propanal ⇌ NAD + Optal  (cytosol)
   Genes: QQQ91657_1 or QQQ91775_1 or QQQ93958_1

6. Tyramine:oxygen oxidoreductase(deaminating)(flavin-containing), EC 1.4.3.4, 1.4.3.9
   H2O + O2 + Tyramine → H2O2 + NH3 + 4-Hydroxyphenylacetaldehyde  (cytosol)
   Genes: QQQ92255_1

7. 4-Hydroxyphenylethanol:NAD+ oxidoreductase, EC 1.1.1.1
   NAD + Tyrosol ⇌ H+ + NADH + 4-Hydroxyphenylacetaldehyde  (cytosol)
   Genes: QQQ91657_1 or QQQ93958_1

8. Aminoacetone:oxygen oxidoreductase(deaminating)(flavin-containing), EC 1.4.3.4, 1.4.3.9
   H2O + O2 + Aminoacetone → H2O2 + NH3 + 2-Oxopropanal  (cytosol)
   Genes: QQQ92255_1

9. 4-[(1R)-2-Amino-1-hydroxyethyl]-1,2-benzenediol:oxygen oxidoreductase(deaminating)(flavin-containing), EC 1.4.3.4, 1.4.3.9
   H2O + O2 + Arterenol → H2O2 + NH3 + 3,4-Dihydroxymandelaldehyde  (cytosol)
   Genes: QQQ92255_1

10. 3,4-Dihydroxyphenylethyleneglycol:NAD+ oxidoreductase, EC 1.1.1.1
   NAD + 3,4-Dihydroxyphenylethyleneglycol ⇌ H+ + NADH + 3,4-Dihydroxymandelaldehyde  (cytosol)
   Genes: QQQ91657_1 or QQQ93958_1

11. Phenylethylalcohol:NAD+ oxidoreductase, EC 1.1.1.1
   NAD + 2-phenylethanol ⇌ H+ + NADH + alpha-Tolualdehyde  (cytosol)
   Genes: QQQ91657_1 or QQQ93958_1

12. Phenethylamine:oxygen oxidoreductase (deaminating), EC 1.4.3.4, 1.4.3.9
   H2O + O2 + Phenethylamine → H2O2 + NH3 + alpha-Tolualdehyde  (cytosol)
   Genes: QQQ92255_1

13. 5-Hydroxytryptamine:oxygen oxidoreductase(deaminating)(flavin-containing), EC 1.4.3.4, 1.4.3.9
   H2O + O2 + Serotonin → H2O2 + NH3 + 5-Hydroxyindoleacetaldehyde  (cytosol)
   Genes: QQQ92255_1

14. 4-[(1R)-1-Hydroxy-2-(methylamino)ethyl]-1,2-benzenediol:oxygen oxidoreductase(deaminating)(flavin-containing), EC 1.4.3.4, 1.4.3.9
   H2O + O2 + L-Adrenaline → H2O2 + Methanamine + 3,4-Dihydroxymandelaldehyde  (cytosol)
   Genes: QQQ92255_1

15. N-Acetylputrescine:oxygen oxidoreductase(deaminating)(flavin-containing), EC 1.4.3.4, 1.4.3.9
   H2O + O2 + N-Acetylputrescine → H2O2 + NH3 + N4-Acetylaminobutanal  (cytosol)
   Genes: QQQ92255_1

16. 4-(2-Aminoethyl)-1,2-benzenediol:oxygen oxidoreductase(deaminating)(flavin-containing), EC 1.4.3.4, 1.4.3.9
   H2O + O2 + Dopamine → H2O2 + NH3 + Protocatechuatealdehyde  (cytosol)
   Genes: QQQ92255_1

17. N-Methylhistamine:oxygen oxidoreductase (deaminating) (copper-containing), EC 1.4.3.4, 1.4.3.9
   H2O + O2 + 3-Methylhistamine → H2O2 + NH3 + Methylimidazoleacetaldehyde  (cytosol)
   Genes: QQQ92255_1

18. rxn03282, EC 1.1.1.1
   NAD + 5beta-Cholestane-3alpha,7alpha,26-triol ⇌ H+ + NADH + 3alpha,7alpha-Dihydroxy-5beta-cholestan-26-al  (cytosol)
   Genes: QQQ91657_1 or QQQ93958_1

19. 3-Methoxytyramine:oxygen oxidoreductase (deaminating) (copper-containing), EC 1.4.3.4, 1.4.3.9
   H2O + O2 + 3-Methoxytyramine → H2O2 + NH3 + 3-Methoxy-4-hydroxyphenylacetaldehyde  (cytosol)
   Genes: QQQ92255_1

20. L-Normetanephrine:oxygen oxidoreductase (deaminating) (copper-containing), EC 1.4.3.4, 1.4.3.9
   H2O + O2 + L-Normetanephrine → H2O2 + NH3 + 3-Methoxy-4-hydroxyphenylglycolaldehyde  (cytosol)
   Genes: QQQ92255_1

21. L-Metanephrine:oxygen oxidoreductase (deaminating) (flavin-containing), EC 1.4.3.4, 1.4.3.9
   H2O + O2 + L-Metanephrine → H2O2 + Methanamine + 3-Methoxy-4-hydroxyphenylglycolaldehyde  (cytosol)
   Genes: QQQ92255_1

22. 3-Hydroxykynurenamine:oxygen oxidoreductase(deaminating)(flavin-containing), EC 1.4.3.4, 1.4.3.9
   O2 + 3-Hydroxykynurenamine → H2O2 + NH3 + Quinoline-4,8-diol  (cytosol)
   Genes: QQQ92255_1

23. 5-Hydroxykynurenamine:oxygen oxidoreductase(deaminating)(flavin-containing), EC 1.4.3.4, 1.4.3.9
   O2 + 5-Hydroxykynurenamine → H2O2 + NH3 + Quinoline-4,6-diol  (cytosol)
   Genes: QQQ92255_1

24. 3-Methylbutanol:NAD(P) oxidoreductase, EC 1.1.1.1
   NAD + Isoamyl alcohol ⇌ H+ + NADH + 3-Methylbutanal  (cytosol)
   Genes: QQQ91657_1 or QQQ93958_1

25. 1-hydroxymethylnaphthalene:NAD+ oxidoreductase, EC 1.1.1.1
   NAD + 1-Naphthalenemethanol ⇌ H+ + NADH + 1-Naphthaldehyde  (cytosol)
   Genes: QQQ91657_1 or QQQ93958_1

26. (2-naphthyl)methanol:NAD+ oxidoreductase, EC 1.1.1.1
   NAD + (2-Naphthyl)methanol ⇌ H+ + NADH + 2-Naphthaldehyde  (cytosol)
   Genes: QQQ91657_1 or QQQ93958_1

27. Trichloroethanol:NAD+ oxidoreductase, EC 1.1.1.1
   H+ + NADH + Chloral hydrate → H2O + NAD + Trichloroethanol  (cytosol)
   Genes: QQQ91657_1 or QQQ93958_1

28. alcophosphamide:NAD+ oxidoreductase, EC 1.1.1.1
   H+ + NADH + Aldophosphamide ⇌ NAD + Alcophosphamide  (cytosol)
   Genes: QQQ91657_1 or QQQ93958_1

29. 2-phenyl-1,3-propanediol monocarbamate:NAD+ oxidoreductase, EC 1.1.1.1
   NAD + 2-Phenyl-1,3-propanediol monocarbamate ⇌ H+ + NADH + 3-Carbamoyl-2-phenylpropionaldehyde  (cytosol)
   Genes: QQQ91657_1 or QQQ93958_1

30. 4-hydroxy-5-phenyltetrahydro-1,3-oxazin-2-one:NAD+ oxidoreductase, EC 1.1.1.1
   NAD + 4-Hydroxy-5-phenyltetrahydro-1,3-oxazin-2-one ⇌ H+ + NADH + 5-Phenyl-1,3-oxazinane-2,4-dione  (cytosol)
   Genes: QQQ91657_1 or QQQ93958_1

31. didemethylcitalopram:oxygen oxidoreductase(deaminating)(flavin-containing), EC 1.4.3.4, 1.4.3.9
   H2O + O2 + Didemethylcitalopram → H2O2 + NH3 + Citalopram aldehyde  (cytosol)
   Genes: QQQ92255_1

32. Citalopram:oxygen oxidoreductase(deaminating)(flavin-containing), EC 1.4.3.4, 1.4.3.9
   H2O + O2 + Citalopram → H2O2 + (CH3)2NH + Citalopram aldehyde  (cytosol)
   Genes: QQQ92255_1

33. Demethylcitalopram:oxygen oxidoreductase(deaminating)(flavin-containing), EC 1.4.3.4, 1.4.3.9
   H2O + O2 + Demethylcitalopram → H2O2 + Methanamine + Citalopram aldehyde  (cytosol)
   Genes: QQQ92255_1

34. trans-3-Chloro-2-propene-1-ol:NAD+ oxidoreductase, EC 1.1.1.1
   NAD + trans-3-Chloro-2-propene-1-ol ⇌ H+ + NADH + 3-Chloroallyl aldehyde  (cytosol)
   Genes: QQQ91657_1 or QQQ93958_1

35. cis-3-Chloro-2-propene-1-ol:NAD+ oxidoreductase, EC 1.1.1.1
   NAD + cis-3-Chloro-2-propene-1-ol ⇌ H+ + NADH + cis-3-Chloroallyl aldehyde  (cytosol)
   Genes: QQQ91657_1 or QQQ93958_1

Genes: QQQ91657_1, QQQ93958_1, QQQ92809_1, QQQ92255_1, QQQ91775_1

Subsystem: salidroside biosynthesis